Methionine Metabolism in an organism or community that the file does not name
Subsystem of SRR9221913.asm1 (Gibbons-Lab/2021_microbiome_course_data), a genome-scale metabolic model of an organism or community that the file does not name. It holds 14 reactions and 12 genes.
The model file names no subsystems; reactions are grouped by the subsystem or pathway that their identifiers have in BiGG, VMH, KEGG or MetaCyc, so a group may be only a fragment of its pathway.

1. Acireductone dioxygenase (ARD_1), EC 1.13.11.54
   1,2-Dihydroxy-5-(methylthio)pent-1-en-3-one + O2 → 4-Methylthio-2-oxobutanoate + Formate + H+  (cytosol)

2. Methionine transaminase (ARAT), EC 2.6.1.5, 2.6.1.57
   4-Methylthio-2-oxobutanoate + L-Glutamate ⇌ 2-Oxoglutarate + H+ + L-Methionine  (cytosol)
   Genes: k141_58_389

3. Methionine adenosyltransferase (METAT), EC 2.5.1.6
   ATP + H2O + L-Methionine → S-Adenosyl-L-methionine + Phosphate + Diphosphate  (cytosol)
   Genes: k141_58_425

4. Homocysteine S-methyltransferase (HCYSMT), EC 2.1.1.10
   S-Adenosyl-L-methionine + L-Homocysteine → S-Adenosyl-L-homocysteine + H+ + L-Methionine  (cytosol)
   Genes: k141_27_55 or k141_42_12

5. S-adenosylhomocysteine nucleosidase (AHCYSNS), EC 3.2.2.9
   S-Adenosyl-L-homocysteine + H2O → Adenine + S-Ribosyl-L-homocysteine  (cytosol)
   Genes: k141_58_204

6. Adenosylhomocysteinase (AHCi), EC 3.3.1.1
   S-Adenosyl-L-homocysteine + H2O ⇌ Adenosine + L-Homocysteine  (cytosol)
   Genes: k141_58_503

7. Cystathionine beta synthase (CYSTS), EC 4.2.1.22
   L-Homocysteine + L-Serine → L-Cystathionine + H2O  (cytosol)
   Genes: k141_52_5

8. Cystathionine b-lyase (CYSTL), EC 4.4.1.8
   L-Cystathionine + H2O → L-Homocysteine + Ammonium + Pyruvate  (cytosol)
   Genes: k141_39_65 or k141_42_39

9. Methionine synthase (METS), EC 2.1.1.13
   5-Methyltetrahydrofolate + L-Homocysteine → H+ + L-Methionine + 5,6,7,8-Tetrahydrofolate  (cytosol)
   Genes: k141_42_12

10. MS_1
   L-Homocysteine + 5 Methyltetrahydropteroyltri L glutamate C25H36N8O12 ⇌ Tetrahydropteroyltri L glutamate C24H34N8O12 + L-Methionine  (cytosol)
   Genes: k141_15_23

11. Homoserine O trans acetylase (HSERTA), EC 2.3.1.31
   Acetyl-CoA + L-Homoserine → O Acetyl L homoserine + CoA  (cytosol)
   Genes: k141_26_137

12. O acetylhomoserine  thiol  lyase (AHSERL), EC 2.5.1.49
   O Acetyl L homoserine + Methanethiol → Acetate + H+ + L-Methionine  (cytosol)
   Genes: k141_52_5

13. L-methionine-S-oxide reductase (METSOXR1), EC 1.8.4.13, 1.8.4.14
   L-Methionine Sulfoxide + Reduced thioredoxin → H2O + L-Methionine + Oxidized thioredoxin  (cytosol)
   Genes: k141_52_262

14. L-methionine-R-sulfoxide reductase (METSOXR2), EC 1.8.4.14
   L-methionine-R-sulfoxide + Reduced thioredoxin → H2O + L-Methionine + Oxidized thioredoxin  (cytosol)
   Genes: k141_52_262

Genes: k141_58_204, k141_58_503, k141_52_5, k141_58_389, k141_39_65, k141_42_39, k141_27_55, k141_42_12, k141_26_137, k141_58_425, k141_52_262, k141_15_23